NT5020 (franciscozorrilla/melanie_screen_GEMs): Energy Metabolism
Organism: an organism or community that the file does not name
7 reactions and 5 genes.
The model file names no subsystems; reactions are grouped by the subsystem or pathway that their identifiers have in BiGG, VMH, KEGG or MetaCyc, so a group may be only a fragment of its pathway.

reaction | equation | compartment | EC | gene rule | PMID
Menaquinone:FAD oxidoreductase | FADH2 + Menaquinone 8 → FAD + Menaquinol 8 | cytosol | - | NC_014370_1_1111 | -
Hydrogenase (menaquinone8: 2 protons) | 2 H+ [cytosol] + H2 [cytosol] + Menaquinone 8 [cytosol] → Menaquinol 8 [cytosol] + 2 H+ [extracellular space] | several | - | NC_014370_1_916 | -
Ferredoxin NADH linked hydrogenase | 3 H+ + NADH + Ferredoxin (reduced form 4:2) → 2 H2 + NAD+ + Ferredoxin (oxidized form 4:2) | cytosol | - | NC_014371_1_540 | -
Ferredoxin NADPH linked hydrogenase | 2 H2 + NADP+ + Ferredoxin (oxidized form 4:2) ⇌ 3 H+ + NADPH + Ferredoxin (reduced form 4:2) | cytosol | - | NC_014371_1_540 | -
NAD:FAD oxidoreductase | FADH2 + 2 NAD+ + Ferredoxin (reduced form 4:2) ⇌ FAD + 2 NADH + Ferredoxin (oxidized form 4:2) | cytosol | - | NC_014370_1_1111 | -
Rubredoxin oxidoreductase | NADH + 2 Rubredoxin oxidized → H+ + NAD+ + 2 Rubredoxin reduced | cytosol | - | NC_014371_1_386 | -
Rubredoxin oxygen reductase | 4 H+ + O2 + 4 Rubredoxin reduced → 2 H2O + 4 Rubredoxin oxidized | cytosol | - | NC_014370_1_112 or (NC_014370_1_112 and NC_014371_1_386) | -